AGORA2 Gracilibacter sp BRH c7a: Respiration
Organism: Gracilibacter sp BRH c7a
18 reactions and 61 genes.
Reactions are grouped by the subsystem they have in other AGORA2 strains.

reaction | equation | compartment | EC | gene rule | PMID
ATP synthase (four protons for one ATP) | ADP [cytoplasm] + 4 H+ [extracellular] + phosphate [cytoplasm] => ATP [cytoplasm] + H2O [cytoplasm] + 3 H+ [cytoplasm] | several | 3.6.3.14 | unknown gene and Gracilibacter_sp_BRH_c7a.RAST.CDS.2541 and unknown gene and Gracilibacter_sp_BRH_c7a.RAST.CDS.2544 and unknown gene and Gracilibacter_sp_BRH_c7a.RAST.CDS.2543 and Gracilibacter_sp_BRH_c7a.RAST.CDS.2545 and unknown gene and Gracilibacter_sp_BRH_c7a.RAST.CDS.2542 | -
formate dehydrogenase (quinone-8: 2 protons) | Formate [cytoplasm] + 3 H+ [cytoplasm] + Ubiquinone-8 [cytoplasm] => CO2 [cytoplasm] + 2 H+ [extracellular] + Ubiquinol-8 [cytoplasm] | several | 1.1.5.6 | unknown genes and Gracilibacter_sp_BRH_c7a.RAST.CDS.4042 | -
hydrogenase (ubiquinone-8: 2 protons) | Hydrogen [cytoplasm] + 2 H+ [cytoplasm] + Ubiquinone-8 [cytoplasm] => 2 H+ [extracellular] + Ubiquinol-8 [cytoplasm] | several | 1.12.99.6 | ((Gracilibacter_sp_BRH_c7a.RAST.CDS.3381 or Gracilibacter_sp_BRH_c7a.RAST.CDS.3251) and (Gracilibacter_sp_BRH_c7a.RAST.CDS.3250 or Gracilibacter_sp_BRH_c7a.RAST.CDS.3382)) or (unknown gene and Gracilibacter_sp_BRH_c7a.RAST.CDS.2965 and unknown gene and (Gracilibacter_sp_BRH_c7a.RAST.CDS.3249 or Gracilibacter_sp_BRH_c7a.RAST.CDS.3383) and unknown genes and Gracilibacter_sp_BRH_c7a.RAST.CDS.2966 and unknown gene) | -
NADH dehydrogenase (ubiquinone-8 ) | H+ + NADH + Ubiquinone-8 => NAD+ + Ubiquinol-8 | cytoplasm | 1.6.5.3 | Gracilibacter_sp_BRH_c7a.RAST.CDS.2216 | -
NADH dehydrogenase (ubiquinone-8 & 3.5 protons) | 4.5 H+ [cytoplasm] + NADH [cytoplasm] + Ubiquinone-8 [cytoplasm] => 3.5 H+ [extracellular] + NAD+ [cytoplasm] + Ubiquinol-8 [cytoplasm] | several | 1.6.5.3 | Gracilibacter_sp_BRH_c7a.RAST.CDS.3561 and Gracilibacter_sp_BRH_c7a.RAST.CDS.3562 and unknown gene and Gracilibacter_sp_BRH_c7a.RAST.CDS.3560 and unknown gene and Gracilibacter_sp_BRH_c7a.RAST.CDS.3566 and (Gracilibacter_sp_BRH_c7a.RAST.CDS.1904 or Gracilibacter_sp_BRH_c7a.RAST.CDS.3563) and Gracilibacter_sp_BRH_c7a.RAST.CDS.3568 and unknown gene and Gracilibacter_sp_BRH_c7a.RAST.CDS.3567 and (Gracilibacter_sp_BRH_c7a.RAST.CDS.2970 or Gracilibacter_sp_BRH_c7a.RAST.CDS.1833 or Gracilibacter_sp_BRH_c7a.RAST.CDS.3559) and Gracilibacter_sp_BRH_c7a.RAST.CDS.3564 and Gracilibacter_sp_BRH_c7a.RAST.CDS.736 and Gracilibacter_sp_BRH_c7a.RAST.CDS.3558 | -
Nitrate reductase (Ubiquinol-8) | 2 H+ [cytoplasm] + Nitrate [cytoplasm] + Ubiquinol-8 [cytoplasm] => H2O [cytoplasm] + 2 H+ [extracellular] + Nitrite [cytoplasm] + Ubiquinone-8 [cytoplasm] | several | 1.7.99.4 | unknown genes and Gracilibacter_sp_BRH_c7a.RAST.CDS.2900 and unknown gene | -
nitrite Reductase (NADH) | 5 H+ + 3 NADH + Nitrite => 2 H2O + 3 NAD+ + Ammonium | cytoplasm | 1.7.1.15 | Gracilibacter_sp_BRH_c7a.RAST.CDS.2022 or Gracilibacter_sp_BRH_c7a.RAST.CDS.1638 or Gracilibacter_sp_BRH_c7a.RAST.CDS.2021 | -
Nitrite reductase (NADP) | 5 H+ + 3 NADPH + Nitrite => 2 H2O + 3 NADP+ + Ammonium | cytoplasm | 1.7.1.4 | Gracilibacter_sp_BRH_c7a.RAST.CDS.2022 or Gracilibacter_sp_BRH_c7a.RAST.CDS.1638 or Gracilibacter_sp_BRH_c7a.RAST.CDS.2021 | -
Dimethyl sulfoxide reductase (Menaquinol 8) | Dimethyl sulfoxide + Menaquinol 8 => Dimethyl sulfide + H2O + Menaquinone 8 | cytoplasm | 1.8.5.3 | (Gracilibacter_sp_BRH_c7a.RAST.CDS.3176 or Gracilibacter_sp_BRH_c7a.RAST.CDS.3070 or Gracilibacter_sp_BRH_c7a.RAST.CDS.1775 or Gracilibacter_sp_BRH_c7a.RAST.CDS.4140 or Gracilibacter_sp_BRH_c7a.RAST.CDS.1190 or Gracilibacter_sp_BRH_c7a.RAST.CDS.3073 or Gracilibacter_sp_BRH_c7a.RAST.CDS.3172 or Gracilibacter_sp_BRH_c7a.RAST.CDS.818 or Gracilibacter_sp_BRH_c7a.RAST.CDS.1771 or Gracilibacter_sp_BRH_c7a.RAST.CDS.822) and (Gracilibacter_sp_BRH_c7a.RAST.CDS.800 or Gracilibacter_sp_BRH_c7a.RAST.CDS.3071 or Gracilibacter_sp_BRH_c7a.RAST.CDS.2208 or Gracilibacter_sp_BRH_c7a.RAST.CDS.1772 or Gracilibacter_sp_BRH_c7a.RAST.CDS.3074 or Gracilibacter_sp_BRH_c7a.RAST.CDS.3177 or Gracilibacter_sp_BRH_c7a.RAST.CDS.3173 or Gracilibacter_sp_BRH_c7a.RAST.CDS.823 or Gracilibacter_sp_BRH_c7a.RAST.CDS.2845 or Gracilibacter_sp_BRH_c7a.RAST.CDS.1596 or Gracilibacter_sp_BRH_c7a.RAST.CDS.817 or Gracilibacter_sp_BRH_c7a.RAST.CDS.1191) and (Gracilibacter_sp_BRH_c7a.RAST.CDS.3072 or Gracilibacter_sp_BRH_c7a.RAST.CDS.816 or Gracilibacter_sp_BRH_c7a.RAST.CDS.3178 or Gracilibacter_sp_BRH_c7a.RAST.CDS.3075) | -
Hydrogenase (menaquinone8: 2 protons) | Hydrogen [cytoplasm] + 2 H+ [cytoplasm] + Menaquinone 8 [cytoplasm] => 2 H+ [extracellular] + Menaquinol 8 [cytoplasm] | several | 1.12.99.6 | (Gracilibacter_sp_BRH_c7a.RAST.CDS.3381 or Gracilibacter_sp_BRH_c7a.RAST.CDS.3251) and (Gracilibacter_sp_BRH_c7a.RAST.CDS.3250 or Gracilibacter_sp_BRH_c7a.RAST.CDS.3382) | -
Trimethylamine N-oxide reductase (menaquinol 8) | H+ + Menaquinol 8 + Trimethylamine N-oxide => H2O + Menaquinone 8 + trimethylamine | cytoplasm | 1.6.6.9 | (Gracilibacter_sp_BRH_c7a.RAST.CDS.3177 or Gracilibacter_sp_BRH_c7a.RAST.CDS.3173 or Gracilibacter_sp_BRH_c7a.RAST.CDS.1596 or Gracilibacter_sp_BRH_c7a.RAST.CDS.2845 or Gracilibacter_sp_BRH_c7a.RAST.CDS.823 or Gracilibacter_sp_BRH_c7a.RAST.CDS.3074 or Gracilibacter_sp_BRH_c7a.RAST.CDS.1191 or Gracilibacter_sp_BRH_c7a.RAST.CDS.817 or Gracilibacter_sp_BRH_c7a.RAST.CDS.800 or Gracilibacter_sp_BRH_c7a.RAST.CDS.1772 or Gracilibacter_sp_BRH_c7a.RAST.CDS.3071 or Gracilibacter_sp_BRH_c7a.RAST.CDS.2208) and (Gracilibacter_sp_BRH_c7a.RAST.CDS.1775 or Gracilibacter_sp_BRH_c7a.RAST.CDS.4140 or Gracilibacter_sp_BRH_c7a.RAST.CDS.3176 or Gracilibacter_sp_BRH_c7a.RAST.CDS.3070 or Gracilibacter_sp_BRH_c7a.RAST.CDS.818 or Gracilibacter_sp_BRH_c7a.RAST.CDS.1771 or Gracilibacter_sp_BRH_c7a.RAST.CDS.822 or Gracilibacter_sp_BRH_c7a.RAST.CDS.1190 or Gracilibacter_sp_BRH_c7a.RAST.CDS.3172 or Gracilibacter_sp_BRH_c7a.RAST.CDS.3073) and (Gracilibacter_sp_BRH_c7a.RAST.CDS.3178 or Gracilibacter_sp_BRH_c7a.RAST.CDS.3075 or Gracilibacter_sp_BRH_c7a.RAST.CDS.816 or Gracilibacter_sp_BRH_c7a.RAST.CDS.3072) | -
NADH dehydrogenase (menaquinone-8 & 0 protons) | H+ + Menaquinone 8 + NADH => Menaquinol 8 + NAD+ | cytoplasm | 1.6.5.3 | Gracilibacter_sp_BRH_c7a.RAST.CDS.2216 | -
Trimethylamine N-oxide reductase menaquinol 8 (extracellular) irreversible | H+ [extracellular] + Menaquinol 8 [cytoplasm] + Trimethylamine N-oxide [extracellular] => H2O [extracellular] + Menaquinone 8 [cytoplasm] + trimethylamine [extracellular] | several | 1.6.6.9 | Gracilibacter_sp_BRH_c7a.RAST.CDS.1035 or Gracilibacter_sp_BRH_c7a.RAST.CDS.2092 | -
Trimethylamine N-oxide reductase demethylmenaquinol 8 (extracellular) | 2-Demethylmenaquinol 8 [cytoplasm] + H+ [extracellular] + Trimethylamine N-oxide [extracellular] <=> 2-Demethylmenaquinone 8 [cytoplasm] + H2O [extracellular] + trimethylamine [extracellular] | several | 1.6.6.9 | Gracilibacter_sp_BRH_c7a.RAST.CDS.2092 or Gracilibacter_sp_BRH_c7a.RAST.CDS.1035 | -
Hydrogenase (Demethylmenaquinone-8: 2 protons) | 2-Demethylmenaquinone 8 + Hydrogen => 2-Demethylmenaquinol 8 | cytoplasm | 1.12.99.6 | (Gracilibacter_sp_BRH_c7a.RAST.CDS.3381 or Gracilibacter_sp_BRH_c7a.RAST.CDS.3251) and (Gracilibacter_sp_BRH_c7a.RAST.CDS.3382 or Gracilibacter_sp_BRH_c7a.RAST.CDS.3250) | -
Dimethyl sulfoxide reductase (Demethylmenaquinol 8) | 2-Demethylmenaquinol 8 + Dimethyl sulfoxide => 2-Demethylmenaquinone 8 + Dimethyl sulfide + H2O | cytoplasm | 1.8.5.3 | (Gracilibacter_sp_BRH_c7a.RAST.CDS.1771 or Gracilibacter_sp_BRH_c7a.RAST.CDS.818 or Gracilibacter_sp_BRH_c7a.RAST.CDS.822 or Gracilibacter_sp_BRH_c7a.RAST.CDS.1190 or Gracilibacter_sp_BRH_c7a.RAST.CDS.3073 or Gracilibacter_sp_BRH_c7a.RAST.CDS.3172 or Gracilibacter_sp_BRH_c7a.RAST.CDS.1775 or Gracilibacter_sp_BRH_c7a.RAST.CDS.4140 or Gracilibacter_sp_BRH_c7a.RAST.CDS.3176 or Gracilibacter_sp_BRH_c7a.RAST.CDS.3070) and (Gracilibacter_sp_BRH_c7a.RAST.CDS.2208 or Gracilibacter_sp_BRH_c7a.RAST.CDS.3071 or Gracilibacter_sp_BRH_c7a.RAST.CDS.1772 or Gracilibacter_sp_BRH_c7a.RAST.CDS.800 or Gracilibacter_sp_BRH_c7a.RAST.CDS.817 or Gracilibacter_sp_BRH_c7a.RAST.CDS.1191 or Gracilibacter_sp_BRH_c7a.RAST.CDS.3074 or Gracilibacter_sp_BRH_c7a.RAST.CDS.2845 or Gracilibacter_sp_BRH_c7a.RAST.CDS.1596 or Gracilibacter_sp_BRH_c7a.RAST.CDS.823 or Gracilibacter_sp_BRH_c7a.RAST.CDS.3177 or Gracilibacter_sp_BRH_c7a.RAST.CDS.3173) and (Gracilibacter_sp_BRH_c7a.RAST.CDS.3178 or Gracilibacter_sp_BRH_c7a.RAST.CDS.3075 or Gracilibacter_sp_BRH_c7a.RAST.CDS.3072 or Gracilibacter_sp_BRH_c7a.RAST.CDS.816) | -
NADH dehydrogenase (demethylmenaquinone-8 & 0 protons) | 2-Demethylmenaquinone 8 + H+ + NADH => 2-Demethylmenaquinol 8 + NAD+ | cytoplasm | 1.6.5.3 | Gracilibacter_sp_BRH_c7a.RAST.CDS.2216 | -
Trimethylamine N-oxide reductase (demethylmenaquinol 8) | 2-Demethylmenaquinol 8 + H+ + Trimethylamine N-oxide => 2-Demethylmenaquinone 8 + H2O + trimethylamine | cytoplasm | 1.6.6.9 | (Gracilibacter_sp_BRH_c7a.RAST.CDS.3072 or Gracilibacter_sp_BRH_c7a.RAST.CDS.816 or Gracilibacter_sp_BRH_c7a.RAST.CDS.3178 or Gracilibacter_sp_BRH_c7a.RAST.CDS.3075) and (Gracilibacter_sp_BRH_c7a.RAST.CDS.1191 or Gracilibacter_sp_BRH_c7a.RAST.CDS.817 or Gracilibacter_sp_BRH_c7a.RAST.CDS.3173 or Gracilibacter_sp_BRH_c7a.RAST.CDS.3177 or Gracilibacter_sp_BRH_c7a.RAST.CDS.823 or Gracilibacter_sp_BRH_c7a.RAST.CDS.2845 or Gracilibacter_sp_BRH_c7a.RAST.CDS.1596 or Gracilibacter_sp_BRH_c7a.RAST.CDS.3074 or Gracilibacter_sp_BRH_c7a.RAST.CDS.1772 or Gracilibacter_sp_BRH_c7a.RAST.CDS.3071 or Gracilibacter_sp_BRH_c7a.RAST.CDS.2208 or Gracilibacter_sp_BRH_c7a.RAST.CDS.800) and (Gracilibacter_sp_BRH_c7a.RAST.CDS.1775 or Gracilibacter_sp_BRH_c7a.RAST.CDS.4140 or Gracilibacter_sp_BRH_c7a.RAST.CDS.3176 or Gracilibacter_sp_BRH_c7a.RAST.CDS.3070 or Gracilibacter_sp_BRH_c7a.RAST.CDS.1771 or Gracilibacter_sp_BRH_c7a.RAST.CDS.818 or Gracilibacter_sp_BRH_c7a.RAST.CDS.822 or Gracilibacter_sp_BRH_c7a.RAST.CDS.1190 or Gracilibacter_sp_BRH_c7a.RAST.CDS.3073 or Gracilibacter_sp_BRH_c7a.RAST.CDS.3172) | -